Protein modification in Homo sapiens
Subsystem of blankName (saracardoso/Metabolic_Models), a genome-scale metabolic model of Homo sapiens. It holds 8 reactions and 205 genes.

1. MAR07624, EC 3.2.2.19
   [protein]-omega-N-(ADP-D-ribosyl)-L-arginine + H2O → [protein]-L-arginine + ADP-ribose  (cytosol)
   Genes: ADPRH
   KEGG R07626; MetaNetX MNXR111228 Closed in the default model.

2. MAR07622, EC 3.5.3.15
   [protein]-L-arginine + H2O → [protein]-L-citrulline + NH4+  (cytosol)
   Genes: PADI2 or PADI3 or PADI1 or PADI4 or PADI6
   KEGG R02621; MetaNetX MNXR107622 Closed in the default model.

3. MAR09735
   [protein]-L-citrulline + H2O → [protein] + citrulline  (cytosol) Closed in the default model.

4. MAR07282
   [protein] + asparagine → [protein]-L-asparagine + H2O  (cytosol) Closed in the default model.

5. MAR07621
   [protein] + arginine → [protein]-L-arginine + H2O  (cytosol) Closed in the default model.

6. MAR07626, EC 3.2.2.19
   H2O + N(omega)-(ADP-D-ribosyl)-L-arginine → ADP-ribose + arginine  (cytosol)
   Genes: ADPRH
   KEGG R01886; MetaNetX MNXR107218 Closed in the default model.

7. MAR07617, EC 2.7.10.1, 2.7.10.2, 2.7.12.1, 2.7.12.2
   [protein]-L-tyrosine + ATP → [protein]-tyrosine-phosphate + ADP + H+  (cytosol)
   Genes: (ERBB2 and EGFR) or (MAP2K2 and MAP2K1) or (PTK2B and EPHA1 and LCK) or (FLT4 and KDR) or FGR or MATK or DYRK4 or BTK or FYN or CLK1 or INSRR or MUSK or MAP2K3 or EPHA3 or ROS1 or STYK1 or TNK2 or LTK or ERBB3 or MAP2K4 or TIE1 or FGFR2 or FGFR3 or TESK2 or EPHA8 or TXK or MAP2K7 or FGFR1 or EPHA6 or TYRO3 or JAK2 or ABL1 or PTK6 or HCK or BMX or FLT1 or CSK or DYRK1B or TYK2 or JAK3 or MET or EPHB6 or TESK1 or MAP2K6 or FRK or PTK7 or TTK or CLK4 or ITK or PDGFRB or ZAP70 or EPHA4 or TEK or FLT3 or SRMS or DYRK2 or EPHB2 or PDGFRA or EPHA7 or TEC or BLK or MAP2K5 or IGF1R or NTRK3 or LMTK3 or EPHA2 or ABL2 or DYRK3 or EPHA5 or NTRK2 or FER or MERTK or EPHB1 or KIT or DYRK1A or FGFR4 or JAK1 or DDR2 or RYK or MST1R or LMTK2 or SYK or RET or AXL or SPRYD3 or PBK or ROR2 or PTK2 or ALK or INSR or PEAK1 or TNK1 or YES1 or CLK2 or ERBB4 or CLK3 or FES or CSF1R or EPHB3 or EPHA10 or ROR1 or EPHB4 or SRC or NTRK1 or DDR1 or INSL3 or LYN or PRAG1
   KEGG R02584; MetaNetX MNXR107595 Closed in the default model.

8. MAR07618, EC 3.1.3.48
   [protein]-tyrosine-phosphate + H2O → [protein]-L-tyrosine + Pi  (cytosol)
   Genes: PTPRN or PTPRU or EYA2 or PTPN3 or PTPN21 or PTPN18 or PTPN23 or CDC14A or DUSP13B or PTPRH or PTPRC or CDC14B or DUSP12 or SSH1 or PTPN4 or MTMR3 or CDKN3 or CDC25B or EYA1 or PTPRS or PTPRZ1 or DUSP3 or PTPMT1 or PTPN5 or DUSP16 or PTPN6 or PTP4A1 or EYA4 or EPM2A or DUSP22 or DNAJC6 or DUSP1 or DUSP4 or PTPRB or PTPN12 or STYXL1 or DUSP9 or PTPRE or PTPRA or DUSP26 or PTPN22 or DUSP5 or DUSP6 or SSH2 or PTPRF or DUSP10 or ACP1 or PTPN7 or DUSP11 or PTPRG or PTPRJ or DUSP15 or PTPRO or PTPN14 or PTPRK or PTPRR or PTPRD or PTPRN2 or DUSP2 or PTPDC1 or EYA3 or CDC25C or DUSP23 or DUSP19 or PTPN13 or CDC25A or DUSP7 or DUSP18 or PTPN9 or FRMPD2 or SSH3 or PTPRM or PTPN2 or PTPN11 or PTP4A2 or PTP4A3 or DUSP8 or DUSP28 or DUSP29 or DUSP21 or PTPRT or PTPN1 or STYXL2 or CHMP4A or TPTE or DUSP14
   KEGG R02585; MetaNetX MNXR107596 Closed in the default model.

Genes: ERBB2, EGFR, MAP2K2, MAP2K1, PTK2B, EPHA1, LCK, FLT4, KDR, FGR, MATK, DYRK4, BTK, FYN, CLK1, INSRR, MUSK, MAP2K3, EPHA3, ROS1, STYK1, TNK2, LTK, ERBB3, MAP2K4, TIE1, FGFR2, FGFR3, TESK2, EPHA8, TXK, MAP2K7, FGFR1, EPHA6, TYRO3, JAK2, ABL1, PTK6, HCK, BMX, FLT1, CSK, DYRK1B, TYK2, JAK3, MET, EPHB6, TESK1, MAP2K6, FRK, PTK7, TTK, CLK4, ITK, PDGFRB, ZAP70, EPHA4, TEK, FLT3, SRMS, DYRK2, EPHB2, PDGFRA, EPHA7, TEC, BLK, MAP2K5, IGF1R, NTRK3, LMTK3, EPHA2, ABL2, DYRK3, EPHA5, NTRK2, FER, MERTK, EPHB1, KIT, DYRK1A, FGFR4, JAK1, DDR2, RYK, MST1R, LMTK2, SYK, RET, AXL, SPRYD3, PBK, ROR2, PTK2, ALK, INSR, PEAK1, TNK1, YES1, CLK2, ERBB4, CLK3, FES, CSF1R, EPHB3, EPHA10, ROR1, EPHB4, SRC, NTRK1, DDR1, INSL3, LYN, PRAG1, PTPRN, PTPRU, EYA2, PTPN3, PTPN21, PTPN18, PTPN23, CDC14A, DUSP13B, PTPRH, PTPRC, CDC14B, DUSP12, SSH1, PTPN4, MTMR3, CDKN3, CDC25B, EYA1, PTPRS, PTPRZ1, DUSP3, PTPMT1, PTPN5, DUSP16, PTPN6, PTP4A1, EYA4, EPM2A, DUSP22, DNAJC6, DUSP1, DUSP4, PTPRB, PTPN12, STYXL1, DUSP9, PTPRE, PTPRA, DUSP26, PTPN22, DUSP5, DUSP6, SSH2, PTPRF, DUSP10, ACP1, PTPN7, DUSP11, PTPRG, PTPRJ, DUSP15, PTPRO, PTPN14, PTPRK, PTPRR, PTPRD, PTPRN2, DUSP2, PTPDC1, EYA3, CDC25C, DUSP23, DUSP19, PTPN13, CDC25A, DUSP7, DUSP18, PTPN9, FRMPD2, SSH3, PTPRM, PTPN2, PTPN11, PTP4A2, PTP4A3, DUSP8, DUSP28, DUSP29, DUSP21, PTPRT, PTPN1, STYXL2, CHMP4A, TPTE, DUSP14, PADI2, PADI3, PADI1, PADI4, PADI6, ADPRH